# Toluene degradation - Acinetobacter baumannii SDF
KEGG pathway abm00623
Organism: Acinetobacter baumannii SDF (Prokaryotes > Bacteria > other Gammaproteobacteria > Acinetobacter)
Genes are placed on KEGG's reference pathway by orthology. The organism may not use every step.
Class: Metabolism > Xenobiotics biodegradation and metabolism

## Reactions
  4-Methylcatechol => 3-Methyl-cis,cis-hexadienedioate. 4-Methylcatechol + Oxygen <=> 3-Methyl-cis,cis-hexadienedioate (R05299, EC 1.13.11.1). Catalysed by catechol 1,2-dioxygenase: catA (ABSDF1996).
  3-Methyl-cis,cis-hexadienedioate => 4-Methylmuconolactone. 4-Methylmuconolactone <=> 3-Methyl-cis,cis-hexadienedioate (R05300, EC 5.5.1.1). Catalysed by muconate cycloisomerase: catB (ABSDF1994).
  3-Methyl-cis,cis-hexadienedioate <=> 3-Methylmuconolactone (R09229, EC 5.5.1.1). Catalysed by muconate cycloisomerase: catB.
